Lactobacillus vini JP7.8.9 (Tjmoutinho/Lactobacillus): Glycerophospholipid metabolism
Organism: Liquorilactobacillus vini JP7.8.9
10 reactions and 10 genes.
The model file names no subsystems; reactions are grouped by the subsystem or pathway that their identifiers have in BiGG, VMH, KEGG or MetaCyc, so a group may be only a fragment of its pathway.

- H2O + Glycerophosphocholine -> H+ + Glycerol-3-phosphate + Choline in the cytosol. sn-Glycero-3-phosphocholine glycerophosphohydrolase (EC 3.1.4.2, 3.1.4.46), encoded by 1133851_._3_._peg_._447.
- NADP + Glycerol-3-phosphate <-> NADPH + H+ + Glycerone-phosphate in the cytosol. sn-Glycerol-3-phosphate:NADP+ 2-oxidoreductase (EC 1.1.1.94), encoded by 1133851_._3_._peg_._1793 or 1133851_._3_._peg_._1793.
- NAD + Glycerol-3-phosphate <-> NADH + H+ + Glycerone-phosphate in the cytosol. sn-Glycerol-3-phosphate:NAD+ 2-oxidoreductase (EC 1.1.1.8, 1.1.1.94), encoded by 1133851_._3_._peg_._1793 or 1133851_._3_._peg_._1793.
- Glycerone-phosphate + Acyl-CoA <-> CoA + Acylglycerone phosphate in the cytosol. Acyl-CoA:glycerone-phosphate O-acyltransferase (EC 2.3.1.42), encoded by 1133851_._3_._peg_._1456.
- FAD + H+ + Glycerol-3-phosphate <-> Glycerone-phosphate + FADH2 in the cytosol. sn-Glycerol-3-phosphate:(acceptor) 2-oxidoreductase (EC 1.1.5.3, 1.1.99.5), encoded by 1133851_._3_._peg_._887.
- H2O + Glycerophosphoethanolamine <-> H+ + Glycerol-3-phosphate + Aminoethanol in the cytosol. sn-Glycero-3-phosphoethanolamine glycerophosphohydrolase (EC 3.1.4.2, 3.1.4.46), encoded by 1133851_._3_._peg_._447.
- CTP + Glycerol-3-phosphate <-> PPi + CDPglycerol in the cytosol. CTP:sn-glycerol-3-phosphate cytidylyltransferase (EC 2.7.7.39), encoded by 1133851_._3_._peg_._1068.
- Aminoethanol <-> NH3 + Acetaldehyde in the cytosol. ethanolamine ammonia-lyase (acetaldehyde-forming) (EC 4.3.1.7), encoded by 1133851_._3_._peg_._1844.
- ATP + Choline <-> ADP + H+ + Phosphocholine in the cytosol. ATP:choline phosphotransferase (EC 2.7.1.32), encoded by 1133851_._3_._peg_._625 or 1133851_._3_._peg_._626.
- CTP + Phosphoethanolamine <-> PPi + CDPethanolamine in the cytosol. CTP:ethanolamine-phosphate cytidylyltransferase (EC 2.7.7.14), encoded by 1133851_._3_._peg_._1911 or 1133851_._3_._peg_._1912.

Genes: 1133851_._3_._peg_._1844, 1133851_._3_._peg_._1793, 1133851_._3_._peg_._447, 1133851_._3_._peg_._1911, 1133851_._3_._peg_._1912, 1133851_._3_._peg_._625, 1133851_._3_._peg_._626, 1133851_._3_._peg_._1456, 1133851_._3_._peg_._887, 1133851_._3_._peg_._1068